2_Group2_ENRICHMENT (AuReMe/MeneVal): phosphopantothenate biosynthesis I
Organism: an organism or community that the file does not name
3 reactions and 3 genes.
The model file names no subsystems; reactions are grouped by the subsystem or pathway that their identifiers have in BiGG, VMH, KEGG or MetaCyc, so a group may be only a fragment of its pathway.

1. 3-methyl-2-oxobutanoate hydroxymethyltransferase
   3-methyl-2-oxobutanoate + H2O + a 5,10-methylenetetrahydrofolate ⇌ a tetrahydrofolate + 2-dehydropantoate  (cytosol)
   Genes: c0165

2. 2-dehydropantoate 2-reductase
   2-dehydropantoate + NADPH + H+ → NADP+ + (R)-pantoate  (cytosol)
   Genes: c0536

3. Pantoate--beta-alanine ligase
   ATP + β-alanine + (R)-pantoate → (R)-pantothenate + H+ + diphosphate + AMP  (cytosol)
   Genes: c0164

Genes: c0536, c0165, c0164